Pathway: Base excision repair - Brevundimonas sp. M20
KEGG pathway breu03410
Organism: Brevundimonas sp. M20 (Prokaryotes > Bacteria > Alphaproteobacteria > Brevundimonas)
Derived from the reference map by orthology, which does not show that the pathway is active here.
Only part of this genome's gene assignments is listed here.
Class: Genetic Information Processing > Replication and repair

Genes:
xth (FKQ52_00120): exodeoxyribonuclease III [K01142; EC 3.1.11.2]
xth (FKQ52_04305): exodeoxyribonuclease III [K01142; EC 3.1.11.2]
ligA (FKQ52_09600): DNA ligase (NAD+) [K01972; EC 6.5.1.2]
polA (FKQ52_00610): DNA polymerase I [K02335; EC 2.7.7.7]
mutY (FKQ52_12205): A/G-specific adenine glycosylase [K03575; EC 3.2.2.31]
recJ (FKQ52_09175): single-stranded-DNA-specific exonuclease [K07462; EC 3.1.-.-]
mutM (FKQ52_01970): formamidopyrimidine-DNA glycosylase [K10563; EC 3.2.2.23, 4.2.99.18]
nth (FKQ52_15970): endonuclease III [K10773; EC 3.2.2.-, 4.2.99.18]
